Phosphatidylethanolamine Biosynthesis PE(20:1(11Z)/18:3(6Z,9Z,12Z)) (SMP0015441, PW016313)

Organism: Homo sapiens
Category: Metabolite Pathway / Metabolic

Summary:
Phosphatidylethanolamines (PE) are a class of phospholipids that incorporate a phosphoric acid headgroup into a diacylglycerol backbone. They are the second most abundant phospholipid in eukaryotic cell membranes, and contrary to phosphatidylcholine, it is concentrated with phosphatidylserine in the cell membrane's inner leaflet. In Homo sapiens, there exist two phosphatidylethanolamine biosynthesis pathways. In the visualization, all enzymes that are dark green in colour are membrane-localized. The first pathway synthesizes phosphatidylethanolamine from ethanolamine via the Kennedy pathway. First, the cytosol-localized enzyme choline/ethanolamine kinase catalyzes the conversion of choline into phosphocholine. Second, choline-phosphate cytidylyltransferase, localized to the endoplasmic reticulum membrane, catalyzes the conversion of phosphocholine to CDP-choline. Last, choline/ethanolaminephosphotransferase catalyzes phosphatidylcholine biosynthesis from CDP-choline. It requires either magnesium or manganese ions as cofactors. Phosphatidylethanolamine is also synthesized from phosphatidylserine at the mitochondrial inner membrane by phosphatidylserine decarboxylase. Phosphatidylserine, itself, is synthesized using a base-exchange reaction with phosphatidylcholine. This reaction is catalyzed by phosphatidylserine synthase which is located in the endoplasmic reticulum membrane.

Proteins:
Phosphatidylserine synthase 1 (PTDSS1, P48651); Phosphatidylserine decarboxylase proenzyme (PISD, Q9UG56); Ethanolamine-phosphate cytidylyltransferase (PCYT2, Q99447); Choline/ethanolaminephosphotransferase 1 (CEPT1, Q9Y6K0); Choline kinase alpha (CHKA, P35790)

Metabolites:
Adenosine diphosphate; Adenosine triphosphate; CDP-Ethanolamine; Carbon dioxide; Choline; Cytidine monophosphate; Cytidine triphosphate; DG(20:1(11Z)/18:3(6Z,9Z,12Z)/0:0); Ethanolamine; Hydrogen Ion; L-Serine; O-Phosphoethanolamine; PC(20:1(11Z)/18:3(6Z,9Z,12Z)); PE(20:1(11Z)/18:3(6Z,9Z,12Z)); PS(20:1(11Z)/18:3(6Z,9Z,12Z)); Pyrophosphate

Reactions and transport:
1. PC(20:1(11Z)/18:3(6Z,9Z,12Z)) + L-Serine => PS(20:1(11Z)/18:3(6Z,9Z,12Z)) + Choline; catalysed by Phosphatidylserine synthase 1 (PTDSS1); EC 2.7.8.-
2. PS(20:1(11Z)/18:3(6Z,9Z,12Z)) => Carbon dioxide + PE(20:1(11Z)/18:3(6Z,9Z,12Z)); catalysed by Phosphatidylserine decarboxylase proenzyme (PISD)
3. Ethanolamine + Adenosine triphosphate => Adenosine diphosphate + Hydrogen Ion + O-Phosphoethanolamine; catalysed by Choline kinase alpha (CHKA); EC 2.7.1.82
4. Cytidine triphosphate + O-Phosphoethanolamine => CDP-Ethanolamine + Pyrophosphate; catalysed by Ethanolamine-phosphate cytidylyltransferase (PCYT2); EC 2.7.7.14
5. DG(20:1(11Z)/18:3(6Z,9Z,12Z)/0:0) + CDP-Ethanolamine => Cytidine monophosphate + PE(20:1(11Z)/18:3(6Z,9Z,12Z)); catalysed by Choline/ethanolaminephosphotransferase 1 (CEPT1)

Linked pathways:
Phosphatidylcholine Biosynthesis via PC(20:1(11Z)/18:3(6Z,9Z,12Z))

References:
PMID 22791820, PMID 10893425, PMID 19915674, PMID 1618328, PMID 16554811, PMID 15489334, PMID 9083101, PMID 14702039